Benzoate degradation in Lactobacillus casei (strain ATCC 334)
Subsystem of Path2Models BMID000000141645, a genome-scale metabolic model of Lactobacillus casei (strain ATCC 334). It holds 7 reactions and 9 genes.
The model assigns no subsystems; reactions are grouped by the KEGG pathway of their KEGG reaction, so a group may be only a fragment of its pathway. Arrows are two-way because the pipeline did not curate directions.

- CoA + acetoacetyl-CoA(4-) <-> 2 acetyl-CoA(4-) in the intracellular. Acetyl-CoA:acetyl-CoA C-acetyltransferase (EC 2.3.1.16, 2.3.1.9), encoded by LSEI_1787.
- CoA + 3-oxopimeloyl-CoA(5-) <-> acetyl-CoA(4-) + glutaryl-CoA(5-) in the intracellular. R05586 (EC 2.3.1.-), encoded by LSEI_1044 or LSEI_1549 or LSEI_2402.
- H(+) + NADH(2-) + acetyl-CoA(4-) <-> CoA + acetaldehyde + NAD(+) in the intracellular. acetaldehyde:NAD+ oxidoreductase (CoA-acetylating) (EC 1.2.1.10), encoded by LSEI_0775 or MetaCyc_GH4S_774_MONOMER.
- H(+) + 2-(carboxylatomethyl)-5-oxo-2,5-dihydro-2-furoate(2-) <-> CO(2) + 5-oxo-4,5-dihydro-2-furylacetate in the intracellular. 4-Carboxymuconolactone carboxy-lyase (EC 4.1.1.44), encoded by LSEI_1214.
- 3-carboxy-cis,cis-muconate(3-) <-> 2-(carboxylatomethyl)-5-oxo-2,5-dihydrofuran-2-ide-3-carboxylate in the intracellular. 3-carboxy-2,5-dihydro-5-oxofuran-2-acetate lyase (decyclizing) (EC 5.5.1.5), encoded by MetaCyc_GH4S_907_MONOMER.
- H2O + crotonoyl-CoA(4-) <-> (S)-3-hydroxybutanoyl-CoA(4-) in the intracellular. (S)-3-Hydroxybutanoyl-CoA hydro-lyase (EC 4.2.1.-, 4.2.1.116, 4.2.1.17, 4.2.1.55), no gene assigned.
- (3E)-2-oxohex-3-enedioate <-> (3E)-2-oxohex-3-enedioate in the intracellular. R03966 (EC 5.3.2.-, 5.3.2.6), encoded by LSEI_1498.

Genes: LSEI_1787, LSEI_1214, LSEI_1044, LSEI_1549, LSEI_2402, LSEI_1498, LSEI_0775, MetaCyc_GH4S_774_MONOMER, MetaCyc_GH4S_907_MONOMER